One subsystem of Alcanivorax-pacificus (paromita98/RECONSTRUCTION-OF-GENOME-SCALE-METABOLIC-MODEL), a genome-scale metabolic model of Isoalcanivorax pacificus: 23 reactions and 3 genes.

- H+ + Pyruvate + TPP -> CO2 + 2-Hydroxyethyl-ThPP in the cytosol. pyruvate:thiamin diphosphate acetaldehydetransferase (decarboxylating) (EC 1.2.4.1), encoded by (NZ_CP004387_1_1315113_1313485 or NZ_CP004387_1_705470_707179) and NZ_CP004387_1_707182_707664.
- TPP + Acetaldehyde <-> 2-Hydroxyethyl-ThPP in the cytosol. rxn00544 (EC 4.1.1.1), no gene assigned.
- H+ + Pyruvate -> CO2 + Acetaldehyde in the cytosol. pyruvate carboxy-lyase (acetaldehyde-forming) (EC 4.1.1.1), no gene assigned.
- NAD + Ethanol <-> H+ + NADH + Acetaldehyde in the cytosol. Ethanol:NAD+ oxidoreductase (EC 1.1.1.1), no gene assigned.
- NAD + Glycerol <-> H+ + NADH + D-Glyceraldehyde in the cytosol. Glycerol:NAD+ oxidoreductase (EC 1.1.1.1), no gene assigned.
- NAD + Retinol <-> H+ + Retinal + NADH in the cytosol. Retinol:NAD+ oxidoreductase (EC 1.1.1.1), no gene assigned.
- H+ + NADH + Propanal <-> NAD + Optal in the cytosol. Propane-1,3-diol:NAD+ 1-oxidoreductase (EC 1.1.1.1), no gene assigned.
- NAD + 2-phenylethanol <-> H+ + NADH + alpha-Tolualdehyde in the cytosol. Phenylethylalcohol:NAD+ oxidoreductase (EC 1.1.1.1), no gene assigned.
- NAD + Tyrosol <-> H+ + NADH + 4-Hydroxyphenylacetaldehyde in the cytosol. 4-Hydroxyphenylethanol:NAD+ oxidoreductase (EC 1.1.1.1), no gene assigned.
- NAD + 5beta-Cholestane-3alpha,7alpha,26-triol <-> H+ + NADH + 3alpha,7alpha-Dihydroxy-5beta-cholestan-26-al in the cytosol. rxn03282 (EC 1.1.1.1), no gene assigned.
- NAD + 3,4-Dihydroxyphenylethyleneglycol <-> H+ + NADH + 3,4-Dihydroxymandelaldehyde in the cytosol. 3,4-Dihydroxyphenylethyleneglycol:NAD+ oxidoreductase (EC 1.1.1.1), no gene assigned.
- NAD + Isoamyl alcohol <-> H+ + NADH + 3-Methylbutanal in the cytosol. 3-Methylbutanol:NAD(P) oxidoreductase (EC 1.1.1.1), no gene assigned.
- NAD + 1-Naphthalenemethanol <-> H+ + NADH + 1-Naphthaldehyde in the cytosol. 1-hydroxymethylnaphthalene:NAD+ oxidoreductase (EC 1.1.1.1), no gene assigned.
- NAD + (2-Naphthyl)methanol <-> H+ + NADH + 2-Naphthaldehyde in the cytosol. (2-naphthyl)methanol:NAD+ oxidoreductase (EC 1.1.1.1), no gene assigned.
- H+ + NADH + Chloral hydrate -> H2O + NAD + Trichloroethanol in the cytosol. Trichloroethanol:NAD+ oxidoreductase (EC 1.1.1.1), no gene assigned.
- H+ + NADH + Aldophosphamide <-> NAD + Alcophosphamide in the cytosol. alcophosphamide:NAD+ oxidoreductase (EC 1.1.1.1), no gene assigned.
- NAD + 2-Phenyl-1,3-propanediol monocarbamate <-> H+ + NADH + 3-Carbamoyl-2-phenylpropionaldehyde in the cytosol. 2-phenyl-1,3-propanediol monocarbamate:NAD+ oxidoreductase (EC 1.1.1.1), no gene assigned.
- NAD + 4-Hydroxy-5-phenyltetrahydro-1,3-oxazin-2-one <-> H+ + NADH + 5-Phenyl-1,3-oxazinane-2,4-dione in the cytosol. 4-hydroxy-5-phenyltetrahydro-1,3-oxazin-2-one:NAD+ oxidoreductase (EC 1.1.1.1), no gene assigned.
- H+ + 4MOP -> CO2 + 3-Methylbutanal in the cytosol. 4-Methyl-2-oxopentanoate decarboxylase (EC 4.1.1.1), no gene assigned.
- NAD + trans-3-Chloro-2-propene-1-ol <-> H+ + NADH + 3-Chloroallyl aldehyde in the cytosol. trans-3-Chloro-2-propene-1-ol:NAD+ oxidoreductase (EC 1.1.1.1), no gene assigned.
- NAD + cis-3-Chloro-2-propene-1-ol <-> H+ + NADH + cis-3-Chloroallyl aldehyde in the cytosol. cis-3-Chloro-2-propene-1-ol:NAD+ oxidoreductase (EC 1.1.1.1), no gene assigned.
- L-Tryptophan + Phenylpyruvate <-> Indolepyruvate + L-Phenylalanine in the cytosol. L-Tryptophan:phenylpyruvate aminotransferase (EC 2.6.1.28), no gene assigned.
- L-Phenylalanine + 4-methylthio 2-oxobutyrate <-> L-Methionine + Phenylpyruvate in the cytosol. methionine--phenylpyruvate transaminase (EC 2.6.1.28), no gene assigned.

Subsystem: L-methionine degradation III